A KEGG organism pathway
Organism: Marmota marmota marmota (Alpine marmot) (Eukaryotes > Animals > Mammals > Rodents) (part 1 of 15)
Derived from the reference map by orthology, which does not show that the pathway is active here.

[Reaction sequence 1]
Step 1: Cholesterol <=> 7alpha-Hydroxycholesterol. Cholesterol + Oxygen + [Reduced NADPH---hemoprotein reductase] <=> 7alpha-Hydroxycholesterol + [Oxidized NADPH---hemoprotein reductase] + H2O (R01463, EC 1.14.14.23). Catalysed by cholesterol 7alpha-monooxygenase: 107142406.
Step 2: 7alpha-Hydroxycholesterol <=> 7alpha-Hydroxycholest-4-en-3-one. 7alpha-Hydroxycholesterol + NAD+ <=> 7alpha-Hydroxycholest-4-en-3-one + NADH + H+ (R04263, EC 1.1.1.181). Catalysed by cholest-5-ene-3beta,7alpha-diol 3beta-dehydrogenase: Hsd3b7 (107146966).
Step 3: 7alpha-Hydroxycholest-4-en-3-one <=> 4-Cholesten-7alpha,12alpha-diol-3-one. 7alpha-Hydroxycholest-4-en-3-one + [Reduced NADPH---hemoprotein reductase] + Oxygen <=> 4-Cholesten-7alpha,12alpha-diol-3-one + [Oxidized NADPH---hemoprotein reductase] + H2O (R04826, EC 1.14.14.139). Catalysed by sterol 12-alpha-hydroxylase: 107145454.
Step 4: 4-Cholesten-7alpha,12alpha-diol-3-one <=> 7alpha,12alpha-Dihydroxy-5beta-cholestan-3-one. 7alpha,12alpha-Dihydroxy-5beta-cholestan-3-one + NADP+ <=> 4-Cholesten-7alpha,12alpha-diol-3-one + NADPH + H+ (R04823, EC 1.3.1.3). Catalysed by 3-oxo-5-beta-steroid 4-dehydrogenase: Akr1d1 (107149020).
Step 5: 7alpha,12alpha-Dihydroxy-5beta-cholestan-3-one <=> 3alpha,7alpha,12alpha-Trihydroxy-5beta-cholestane. 3alpha,7alpha,12alpha-Trihydroxy-5beta-cholestane + NAD+ <=> 7alpha,12alpha-Dihydroxy-5beta-cholestan-3-one + NADH + H+ (R04824, EC 1.1.1.50). Catalysed by 3alpha-hydroxysteroid 3-dehydrogenase / chlordecone reductase: 107150202. Alternatively: 3alpha,7alpha,12alpha-Trihydroxy-5beta-cholestane + NADP+ <=> 7alpha,12alpha-Dihydroxy-5beta-cholestan-3-one + NADPH + H+ (R04825, EC 1.1.1.50). Catalysed by 3alpha-hydroxysteroid 3-dehydrogenase / chlordecone reductase: 107150202.
Step 6: 3alpha,7alpha,12alpha-Trihydroxy-5beta-cholestane <=> 3alpha,7alpha,12alpha,26-Tetrahydroxy-5beta-cholestane. 3alpha,7alpha,12alpha-Trihydroxy-5beta-cholestane + Oxygen + 2 H+ + 2 Reduced adrenal ferredoxin <=> 3alpha,7alpha,12alpha,26-Tetrahydroxy-5beta-cholestane + H2O + 2 Oxidized adrenal ferredoxin (R04807, EC 1.14.15.15). Catalysed by cholestanetriol 26-monooxygenase: 107138401.
Step 7: 3alpha,7alpha,12alpha,26-Tetrahydroxy-5beta-cholestane <=> 3alpha,7alpha,12alpha-Trihydroxy-5beta-cholestan-26-al (R08759, EC 1.14.15.15). Catalysed by cholestanetriol 26-monooxygenase: 107138401.
Step 8: 3alpha,7alpha,12alpha-Trihydroxy-5beta-cholestan-26-al <=> 3alpha,7alpha,12alpha-Trihydroxy-5beta-cholestanoate. 3alpha,7alpha,12alpha-Trihydroxy-5beta-cholestan-26-al + Oxygen + 2 H+ + 2 Reduced adrenal ferredoxin <=> 3alpha,7alpha,12alpha-Trihydroxy-5beta-cholestanoate + H2O + 2 Oxidized adrenal ferredoxin (R08761, EC 1.14.15.15). Catalysed by cholestanetriol 26-monooxygenase: 107138401.
Step 9: 3alpha,7alpha,12alpha-Trihydroxy-5beta-cholestanoate <=> (25R)-3alpha,7alpha,12alpha-Trihydroxy-5beta-cholestan-26-oyl-CoA. 3alpha,7alpha,12alpha-Trihydroxy-5beta-cholestanoate + ATP + CoA <=> (25R)-3alpha,7alpha,12alpha-Trihydroxy-5beta-cholestan-26-oyl-CoA + AMP + Diphosphate (R08733, EC 6.2.1.7). Catalysed by solute carrier family 27 (fatty acid transporter), member 5: Slc27a5 (107158986).
Step 10: (25R)-3alpha,7alpha,12alpha-Trihydroxy-5beta-cholestan-26-oyl-CoA <=> (25S)-3alpha,7alpha,12alpha-Trihydroxy-5beta-cholestan-26-oyl-CoA (R08734, EC 5.1.99.4). Catalysed by alpha-methylacyl-CoA racemase: Amacr (107151132).
Step 11: (25S)-3alpha,7alpha,12alpha-Trihydroxy-5beta-cholestan-26-oyl-CoA <=> (24E)-3alpha,7alpha,12alpha-Trihydroxy-5beta-cholest-24-enoyl-CoA. (25S)-3alpha,7alpha,12alpha-Trihydroxy-5beta-cholestan-26-oyl-CoA + Acceptor <=> (24E)-3alpha,7alpha,12alpha-Trihydroxy-5beta-cholest-24-enoyl-CoA + Reduced acceptor (R08735, EC 1.17.99.3). Catalysed by 3alpha,7alpha,12alpha-trihydroxy-5beta-cholestanoyl-CoA 24-hydroxylase: Acox2 (107149659).
Step 12: (24E)-3alpha,7alpha,12alpha-Trihydroxy-5beta-cholest-24-enoyl-CoA <=> (24R,25R)-3alpha,7alpha,12alpha,24-Tetrahydroxy-5beta-cholestanoyl-CoA. (24R,25R)-3alpha,7alpha,12alpha,24-Tetrahydroxy-5beta-cholestanoyl-CoA <=> (24E)-3alpha,7alpha,12alpha-Trihydroxy-5beta-cholest-24-enoyl-CoA + H2O (R04813, EC 4.2.1.107). Catalysed by (3R)-3-hydroxyacyl-CoA dehydrogenase / 3a,7a,12a-trihydroxy-5b-cholest-24-enoyl-CoA hydratase / enoyl-CoA hydratase 2: Hsd17b4 (107144783).
Step 13: (24R,25R)-3alpha,7alpha,12alpha,24-Tetrahydroxy-5beta-cholestanoyl-CoA <=> 3alpha,7alpha,12alpha-Trihydroxy-5beta-24-oxocholestanoyl-CoA. (24R,25R)-3alpha,7alpha,12alpha,24-Tetrahydroxy-5beta-cholestanoyl-CoA + NAD+ <=> 3alpha,7alpha,12alpha-Trihydroxy-5beta-24-oxocholestanoyl-CoA + NADH + H+ (R04812, EC 1.1.1.-). Catalysed by (3R)-3-hydroxyacyl-CoA dehydrogenase / 3a,7a,12a-trihydroxy-5b-cholest-24-enoyl-CoA hydratase / enoyl-CoA hydratase 2: Hsd17b4.
Step 14: 3alpha,7alpha,12alpha-Trihydroxy-5beta-24-oxocholestanoyl-CoA <=> Choloyl-CoA. Propanoyl-CoA + Choloyl-CoA <=> CoA + 3alpha,7alpha,12alpha-Trihydroxy-5beta-24-oxocholestanoyl-CoA (R03719, EC 2.3.1.176). Catalysed by sterol carrier protein 2: Scp2 (107141757).
Step 15: Choloyl-CoA <=> Cholic acid. Choloyl-CoA + H2O <=> Cholic acid + CoA (R07296, EC 3.1.2.27). Catalysed by bile acid-CoA:amino acid N-acyltransferase: Baat (107147751), 107147755; acyl-CoA thioesterase 8: Acot8 (107136610).
Step 16: From the product of step 2: 7alpha-Hydroxycholest-4-en-3-one <=> 7alpha-Hydroxy-5beta-cholestan-3-one. 7alpha-Hydroxy-5beta-cholestan-3-one + NADP+ <=> 7alpha-Hydroxycholest-4-en-3-one + NADPH + H+ (R04817, EC 1.3.1.3). Catalysed by 3-oxo-5-beta-steroid 4-dehydrogenase: Akr1d1.
Step 17: 7alpha-Hydroxy-5beta-cholestan-3-one <=> 3alpha,7alpha-Dihydroxy-5beta-cholestane. 3alpha,7alpha-Dihydroxy-5beta-cholestane + NAD+ <=> 7alpha-Hydroxy-5beta-cholestan-3-one + NADH + H+ (R04818, EC 1.1.1.50). Catalysed by 3alpha-hydroxysteroid 3-dehydrogenase / chlordecone reductase: 107150202. Alternatively: 3alpha,7alpha-Dihydroxy-5beta-cholestane + NADP+ <=> 7alpha-Hydroxy-5beta-cholestan-3-one + NADPH + H+ (R04819, EC 1.1.1.50). Catalysed by 3alpha-hydroxysteroid 3-dehydrogenase / chlordecone reductase: 107150202.
Step 18: 3alpha,7alpha-Dihydroxy-5beta-cholestane <=> 3alpha,7alpha,26-Trihydroxy-5beta-cholestane. 3alpha,7alpha-Dihydroxy-5beta-cholestane + Oxygen + 2 H+ + 2 Reduced adrenal ferredoxin <=> 3alpha,7alpha,26-Trihydroxy-5beta-cholestane + H2O + 2 Oxidized adrenal ferredoxin (R04806, EC 1.14.15.15). Catalysed by cholestanetriol 26-monooxygenase: 107138401.
Step 19: 3alpha,7alpha,26-Trihydroxy-5beta-cholestane <=> 3alpha,7alpha-Dihydroxy-5beta-cholestan-26-al (R08758, EC 1.14.15.15). Catalysed by cholestanetriol 26-monooxygenase: 107138401.
Step 20: 3alpha,7alpha-Dihydroxy-5beta-cholestan-26-al <=> 3alpha,7alpha-Dihydroxy-5beta-cholestanate. 3alpha,7alpha-Dihydroxy-5beta-cholestan-26-al + Oxygen + 2 H+ + 2 Reduced adrenal ferredoxin <=> 3alpha,7alpha-Dihydroxy-5beta-cholestanate + H2O + 2 Oxidized adrenal ferredoxin (R08760, EC 1.14.15.15). Catalysed by cholestanetriol 26-monooxygenase: 107138401.
Step 21: 3alpha,7alpha-Dihydroxy-5beta-cholestanate <=> (25R)-3alpha,7alpha-Dihydroxy-5beta-cholestanoyl-CoA. 3alpha,7alpha-Dihydroxy-5beta-cholestanate + ATP + CoA <=> (25R)-3alpha,7alpha-Dihydroxy-5beta-cholestanoyl-CoA + AMP + Diphosphate (R08738, EC 6.2.1.7). Catalysed by solute carrier family 27 (fatty acid transporter), member 5: Slc27a5.
Step 22: (25R)-3alpha,7alpha-Dihydroxy-5beta-cholestanoyl-CoA <=> (25S)-3alpha,7alpha-Dihydroxy-5beta-cholestanoyl-CoA (R08739, EC 5.1.99.4). Catalysed by alpha-methylacyl-CoA racemase: Amacr.
Step 23: (25S)-3alpha,7alpha-Dihydroxy-5beta-cholestanoyl-CoA <=> (24E)-3alpha,7alpha-Dihydroxy-5beta-cholest-24-enoyl-CoA. (25S)-3alpha,7alpha-Dihydroxy-5beta-cholestanoyl-CoA + Acceptor <=> (24E)-3alpha,7alpha-Dihydroxy-5beta-cholest-24-enoyl-CoA + Reduced acceptor (R08740, EC 1.17.99.3). Catalysed by 3alpha,7alpha,12alpha-trihydroxy-5beta-cholestanoyl-CoA 24-hydroxylase: Acox2.
Step 24: (24E)-3alpha,7alpha-Dihydroxy-5beta-cholest-24-enoyl-CoA <=> (24R,25R)-3alpha,7alpha,24-Trihydroxy-5beta-cholestanoyl-CoA. (24E)-3alpha,7alpha-Dihydroxy-5beta-cholest-24-enoyl-CoA + H2O <=> (24R,25R)-3alpha,7alpha,24-Trihydroxy-5beta-cholestanoyl-CoA (R04809, EC 4.2.1.107). Catalysed by (3R)-3-hydroxyacyl-CoA dehydrogenase / 3a,7a,12a-trihydroxy-5b-cholest-24-enoyl-CoA hydratase / enoyl-CoA hydratase 2: Hsd17b4.
Step 25: (24R,25R)-3alpha,7alpha,24-Trihydroxy-5beta-cholestanoyl-CoA <=> 3alpha,7alpha-Dihydroxy-5beta-24-oxocholestanoyl-CoA. (24R,25R)-3alpha,7alpha,24-Trihydroxy-5beta-cholestanoyl-CoA + NAD+ <=> 3alpha,7alpha-Dihydroxy-5beta-24-oxocholestanoyl-CoA + NADH + H+ (R04810, EC 1.1.1.-). Catalysed by (3R)-3-hydroxyacyl-CoA dehydrogenase / 3a,7a,12a-trihydroxy-5b-cholest-24-enoyl-CoA hydratase / enoyl-CoA hydratase 2: Hsd17b4.
Step 26: 3alpha,7alpha-Dihydroxy-5beta-24-oxocholestanoyl-CoA <=> Chenodeoxycholoyl-CoA. Propanoyl-CoA + Chenodeoxycholoyl-CoA <=> CoA + 3alpha,7alpha-Dihydroxy-5beta-24-oxocholestanoyl-CoA (R04811, EC 2.3.1.176). Catalysed by sterol carrier protein 2: Scp2.
Step 27: Chenodeoxycholoyl-CoA <=> Chenodeoxycholate. Chenodeoxycholate + CoA <=> Chenodeoxycholoyl-CoA + H2O (R03974, EC 3.1.2.27). Catalysed by bile acid-CoA:amino acid N-acyltransferase: Baat, 107147755; acyl-CoA thioesterase 8: Acot8.

[Reaction sequence 2]
Step 1: Acetyl-[acyl-carrier protein] + Malonyl-[acyl-carrier protein] <=> Acetoacetyl-[acp]. Acetyl-[acyl-carrier protein] + Malonyl-[acyl-carrier protein] <=> Acetoacetyl-[acp] + CO2 + Acyl-carrier protein (R04355, EC 2.3.1.179, 2.3.1.85). Catalysed by fatty acid synthase, animal type: Fasn (107157670); 3-oxoacyl-[acyl-carrier-protein] synthase II: Oxsm (107145542).
Step 2: Acetoacetyl-[acp] <=> (3R)-3-Hydroxybutanoyl-[acyl-carrier protein]. (3R)-3-Hydroxybutanoyl-[acyl-carrier protein] + NADP+ <=> Acetoacetyl-[acp] + NADPH + H+ (R04533, EC 2.3.1.85, 1.1.1.-). Catalysed by fatty acid synthase, animal type: Fasn; carbonyl reductase 4 / 3-oxoacyl-[acyl-carrier protein] reductase beta subunit: Cbr4 (107142720).
Step 3: (3R)-3-Hydroxybutanoyl-[acyl-carrier protein] <=> But-2-enoyl-[acyl-carrier protein]. (3R)-3-Hydroxybutanoyl-[acyl-carrier protein] <=> But-2-enoyl-[acyl-carrier protein] + H2O (R04428, EC 2.3.1.85, 4.2.1.-). Catalysed by fatty acid synthase, animal type: Fasn; 3-hydroxyacyl-thioester dehydratase, animal type: Htd2 (107149655).
Step 4: But-2-enoyl-[acyl-carrier protein] <=> Butyryl-[acp]. Butyryl-[acp] + NADP+ <=> But-2-enoyl-[acyl-carrier protein] + NADPH + H+ (R04430, EC 2.3.1.85, 1.3.1.-). Catalysed by fatty acid synthase, animal type: Fasn; mitochondrial enoyl-[acyl-carrier protein] reductase / trans-2-enoyl-CoA reductase: Mecr (107142042).
Step 5: Butyryl-[acp] + Malonyl-[acyl-carrier protein] <=> 3-Oxohexanoyl-[acp]. Butyryl-[acp] + Malonyl-[acyl-carrier protein] <=> 3-Oxohexanoyl-[acp] + CO2 + Acyl-carrier protein (R04952, EC 2.3.1.179, 2.3.1.85). Catalysed by fatty acid synthase, animal type: Fasn; 3-oxoacyl-[acyl-carrier-protein] synthase II: Oxsm.
Step 6: 3-Oxohexanoyl-[acp] <=> (3R)-3-Hydroxyhexanoyl-[acyl-carrier protein]. (3R)-3-Hydroxyhexanoyl-[acyl-carrier protein] + NADP+ <=> 3-Oxohexanoyl-[acp] + NADPH + H+ (R04953, EC 2.3.1.85, 1.1.1.-). Catalysed by fatty acid synthase, animal type: Fasn; carbonyl reductase 4 / 3-oxoacyl-[acyl-carrier protein] reductase beta subunit: Cbr4.
Step 7: (3R)-3-Hydroxyhexanoyl-[acyl-carrier protein] <=> trans-Hex-2-enoyl-[acp]. (3R)-3-Hydroxyhexanoyl-[acyl-carrier protein] <=> trans-Hex-2-enoyl-[acp] + H2O (R04954, EC 2.3.1.85, 4.2.1.-). Catalysed by fatty acid synthase, animal type: Fasn; 3-hydroxyacyl-thioester dehydratase, animal type: Htd2.
Step 8: trans-Hex-2-enoyl-[acp] <=> Hexanoyl-[acp]. Hexanoyl-[acp] + NADP+ <=> trans-Hex-2-enoyl-[acp] + NADPH + H+ (R04956, EC 2.3.1.85, 1.3.1.-). Catalysed by fatty acid synthase, animal type: Fasn; mitochondrial enoyl-[acyl-carrier protein] reductase / trans-2-enoyl-CoA reductase: Mecr.
Step 9: Hexanoyl-[acp] + Malonyl-[acyl-carrier protein] <=> 3-Oxooctanoyl-[acp]. Hexanoyl-[acp] + Malonyl-[acyl-carrier protein] <=> 3-Oxooctanoyl-[acp] + CO2 + Acyl-carrier protein (R04957, EC 2.3.1.179, 2.3.1.85). Catalysed by fatty acid synthase, animal type: Fasn; 3-oxoacyl-[acyl-carrier-protein] synthase II: Oxsm.
Step 10: 3-Oxooctanoyl-[acp] <=> (3R)-3-Hydroxyoctanoyl-[acyl-carrier protein]. (3R)-3-Hydroxyoctanoyl-[acyl-carrier protein] + NADP+ <=> 3-Oxooctanoyl-[acp] + NADPH + H+ (R04536, EC 2.3.1.85, 1.1.1.-). Catalysed by fatty acid synthase, animal type: Fasn; carbonyl reductase 4 / 3-oxoacyl-[acyl-carrier protein] reductase beta subunit: Cbr4.
Step 11: (3R)-3-Hydroxyoctanoyl-[acyl-carrier protein] <=> trans-Oct-2-enoyl-[acp]. (3R)-3-Hydroxyoctanoyl-[acyl-carrier protein] <=> trans-Oct-2-enoyl-[acp] + H2O (R04537, EC 2.3.1.85, 4.2.1.-). Catalysed by fatty acid synthase, animal type: Fasn; 3-hydroxyacyl-thioester dehydratase, animal type: Htd2.
Step 12: trans-Oct-2-enoyl-[acp] <=> Octanoyl-[acp]. Octanoyl-[acp] + NADP+ <=> trans-Oct-2-enoyl-[acp] + NADPH + H+ (R04959, EC 2.3.1.85, 1.3.1.-). Catalysed by fatty acid synthase, animal type: Fasn; mitochondrial enoyl-[acyl-carrier protein] reductase / trans-2-enoyl-CoA reductase: Mecr.
Step 13: Octanoyl-[acp] + Malonyl-[acyl-carrier protein] <=> 3-Oxodecanoyl-[acp]. Octanoyl-[acp] + Malonyl-[acyl-carrier protein] <=> 3-Oxodecanoyl-[acp] + CO2 + Acyl-carrier protein (R04960, EC 2.3.1.179, 2.3.1.85). Catalysed by fatty acid synthase, animal type: Fasn; 3-oxoacyl-[acyl-carrier-protein] synthase II: Oxsm.
Step 14: 3-Oxodecanoyl-[acp] <=> (3R)-3-Hydroxydecanoyl-[acyl-carrier protein]. (3R)-3-Hydroxydecanoyl-[acyl-carrier protein] + NADP+ <=> 3-Oxodecanoyl-[acp] + NADPH (R04534, EC 2.3.1.85, 1.1.1.-). Catalysed by fatty acid synthase, animal type: Fasn; carbonyl reductase 4 / 3-oxoacyl-[acyl-carrier protein] reductase beta subunit: Cbr4.
Step 15: (3R)-3-Hydroxydecanoyl-[acyl-carrier protein] <=> trans-Dec-2-enoyl-[acp]. (3R)-3-Hydroxydecanoyl-[acyl-carrier protein] <=> trans-Dec-2-enoyl-[acp] + H2O (R04535, EC 2.3.1.85, 4.2.1.-). Catalysed by fatty acid synthase, animal type: Fasn; 3-hydroxyacyl-thioester dehydratase, animal type: Htd2.
Step 16: trans-Dec-2-enoyl-[acp] <=> Decanoyl-[acp]. Decanoyl-[acp] + NADP+ <=> trans-Dec-2-enoyl-[acp] + NADPH + H+ (R04962, EC 2.3.1.85, 1.3.1.-). Catalysed by fatty acid synthase, animal type: Fasn; mitochondrial enoyl-[acyl-carrier protein] reductase / trans-2-enoyl-CoA reductase: Mecr.
Step 17: Decanoyl-[acp] + Malonyl-[acyl-carrier protein] <=> 3-Oxododecanoyl-[acp]. Decanoyl-[acp] + Malonyl-[acyl-carrier protein] <=> 3-Oxododecanoyl-[acp] + CO2 + Acyl-carrier protein (R04963, EC 2.3.1.179, 2.3.1.85). Catalysed by fatty acid synthase, animal type: Fasn; 3-oxoacyl-[acyl-carrier-protein] synthase II: Oxsm.
Step 18: 3-Oxododecanoyl-[acp] <=> (3R)-3-Hydroxydodecanoyl-[acyl-carrier protein]. (3R)-3-Hydroxydodecanoyl-[acyl-carrier protein] + NADP+ <=> 3-Oxododecanoyl-[acp] + NADPH + H+ (R04964, EC 2.3.1.85, 1.1.1.-). Catalysed by fatty acid synthase, animal type: Fasn; carbonyl reductase 4 / 3-oxoacyl-[acyl-carrier protein] reductase beta subunit: Cbr4.
Step 19: (3R)-3-Hydroxydodecanoyl-[acyl-carrier protein] <=> trans-Dodec-2-enoyl-[acp]. (3R)-3-Hydroxydodecanoyl-[acyl-carrier protein] <=> trans-Dodec-2-enoyl-[acp] + H2O (R04965, EC 2.3.1.85, 4.2.1.-). Catalysed by fatty acid synthase, animal type: Fasn; 3-hydroxyacyl-thioester dehydratase, animal type: Htd2.
Step 20: trans-Dodec-2-enoyl-[acp] <=> Dodecanoyl-[acyl-carrier protein]. Dodecanoyl-[acyl-carrier protein] + NADP+ <=> trans-Dodec-2-enoyl-[acp] + NADPH + H+ (R04725, EC 2.3.1.85, 1.3.1.-). Catalysed by fatty acid synthase, animal type: Fasn; mitochondrial enoyl-[acyl-carrier protein] reductase / trans-2-enoyl-CoA reductase: Mecr.
Step 21: Dodecanoyl-[acyl-carrier protein] + Malonyl-[acyl-carrier protein] <=> 3-Oxotetradecanoyl-[acp]. Dodecanoyl-[acyl-carrier protein] + Malonyl-[acyl-carrier protein] <=> 3-Oxotetradecanoyl-[acp] + CO2 + Acyl-carrier protein (R04726, EC 2.3.1.179, 2.3.1.85). Catalysed by fatty acid synthase, animal type: Fasn; 3-oxoacyl-[acyl-carrier-protein] synthase II: Oxsm.
Step 22: 3-Oxotetradecanoyl-[acp] <=> (3R)-3-Hydroxytetradecanoyl-[acyl-carrier protein]. (3R)-3-Hydroxytetradecanoyl-[acyl-carrier protein] + NADP+ <=> 3-Oxotetradecanoyl-[acp] + NADPH + H+ (R04566, EC 2.3.1.85, 1.1.1.-). Catalysed by fatty acid synthase, animal type: Fasn; carbonyl reductase 4 / 3-oxoacyl-[acyl-carrier protein] reductase beta subunit: Cbr4.
Step 23: (3R)-3-Hydroxytetradecanoyl-[acyl-carrier protein] <=> trans-Tetradec-2-enoyl-[acp]. (3R)-3-Hydroxytetradecanoyl-[acyl-carrier protein] <=> trans-Tetradec-2-enoyl-[acp] + H2O (R04568, EC 2.3.1.85, 4.2.1.-). Catalysed by fatty acid synthase, animal type: Fasn; 3-hydroxyacyl-thioester dehydratase, animal type: Htd2.
Step 24: trans-Tetradec-2-enoyl-[acp] <=> Tetradecanoyl-[acp]. Tetradecanoyl-[acp] + NADP+ <=> trans-Tetradec-2-enoyl-[acp] + NADPH + H+ (R04967, EC 2.3.1.85, 1.3.1.-). Catalysed by fatty acid synthase, animal type: Fasn; mitochondrial enoyl-[acyl-carrier protein] reductase / trans-2-enoyl-CoA reductase: Mecr.
Step 25: Tetradecanoyl-[acp] + Malonyl-[acyl-carrier protein] <=> 3-Oxohexadecanoyl-[acp]. Tetradecanoyl-[acp] + Malonyl-[acyl-carrier protein] <=> 3-Oxohexadecanoyl-[acp] + CO2 + Acyl-carrier protein (R04968, EC 2.3.1.179, 2.3.1.85). Catalysed by fatty acid synthase, animal type: Fasn; 3-oxoacyl-[acyl-carrier-protein] synthase II: Oxsm.
Step 26: 3-Oxohexadecanoyl-[acp] <=> (3R)-3-Hydroxypalmitoyl-[acyl-carrier protein]. (3R)-3-Hydroxypalmitoyl-[acyl-carrier protein] + NADP+ <=> 3-Oxohexadecanoyl-[acp] + NADPH + H+ (R04543, EC 2.3.1.85, 1.1.1.-). Catalysed by fatty acid synthase, animal type: Fasn; carbonyl reductase 4 / 3-oxoacyl-[acyl-carrier protein] reductase beta subunit: Cbr4.
Step 27: (3R)-3-Hydroxypalmitoyl-[acyl-carrier protein] <=> trans-Hexadec-2-enoyl-[acp]. (3R)-3-Hydroxypalmitoyl-[acyl-carrier protein] <=> trans-Hexadec-2-enoyl-[acp] + H2O (R04544, EC 2.3.1.85, 4.2.1.-). Catalysed by fatty acid synthase, animal type: Fasn; 3-hydroxyacyl-thioester dehydratase, animal type: Htd2.
Step 28: trans-Hexadec-2-enoyl-[acp] <=> Hexadecanoyl-[acp]. Hexadecanoyl-[acp] + NADP+ <=> trans-Hexadec-2-enoyl-[acp] + NADPH + H+ (R04970, EC 2.3.1.85, 1.3.1.-). Catalysed by fatty acid synthase, animal type: Fasn; mitochondrial enoyl-[acyl-carrier protein] reductase / trans-2-enoyl-CoA reductase: Mecr.

[Reaction sequence 3]
Step 1: Palmitoyl-CoA <=> trans-Hexadec-2-enoyl-CoA. Palmitoyl-CoA + FAD <=> trans-Hexadec-2-enoyl-CoA + FADH2 (R01279, EC 1.3.3.6, 1.3.8.7, 1.3.8.8, 1.3.8.9). Catalysed by acyl-CoA oxidase: Acox3 (107139104), Acox1 (107157863); acyl-CoA dehydrogenase: Acadm (107146423); long-chain-acyl-CoA dehydrogenase: Acadl (107138383); very long chain acyl-CoA dehydrogenase: Acadvl (107157970).
Step 2: trans-Hexadec-2-enoyl-CoA <=> (S)-3-Hydroxyhexadecanoyl-CoA. (S)-3-Hydroxyhexadecanoyl-CoA <=> trans-Hexadec-2-enoyl-CoA + H2O (R04738, EC 4.2.1.17). Catalysed by enoyl-CoA hydratase: Echs1 (107152881); enoyl-CoA hydratase / 3-hydroxyacyl-CoA dehydrogenase / 3,2-trans-enoyl-CoA isomerase: 107154337, 107154339; enoyl-CoA hydratase / long-chain 3-hydroxyacyl-CoA dehydrogenase: Hadha (107137442).
Step 3: (S)-3-Hydroxyhexadecanoyl-CoA <=> 3-Oxopalmitoyl-CoA. (S)-3-Hydroxyhexadecanoyl-CoA + NAD+ <=> 3-Oxopalmitoyl-CoA + NADH + H+ (R04737, EC 1.1.1.211, 1.1.1.35). Catalysed by 3-hydroxyacyl-CoA dehydrogenase: Hadh (107141376); enoyl-CoA hydratase / 3-hydroxyacyl-CoA dehydrogenase / 3,2-trans-enoyl-CoA isomerase: 107154337, 107154339; enoyl-CoA hydratase / long-chain 3-hydroxyacyl-CoA dehydrogenase: Hadha.
Step 4: 3-Oxopalmitoyl-CoA <=> Tetradecanoyl-CoA + Acetyl-CoA. Tetradecanoyl-CoA + Acetyl-CoA <=> CoA + 3-Oxopalmitoyl-CoA (R03991, EC 2.3.1.16). Catalysed by acetyl-CoA acyltransferase 2: Acaa2 (107139510); acetyl-CoA acyltransferase: Hadhb (107137443); acetyl-CoA acyltransferase 1: 107145494, 107145495, 107145499.
Step 5: Tetradecanoyl-CoA <=> trans-Tetradec-2-enoyl-CoA. Tetradecanoyl-CoA + FAD <=> trans-Tetradec-2-enoyl-CoA + FADH2 (R03990, EC 1.3.3.6, 1.3.8.7, 1.3.8.8, 1.3.8.9). Catalysed by acyl-CoA oxidase: Acox3, Acox1; acyl-CoA dehydrogenase: Acadm; long-chain-acyl-CoA dehydrogenase: Acadl; very long chain acyl-CoA dehydrogenase: Acadvl.
Step 6: trans-Tetradec-2-enoyl-CoA <=> (S)-3-Hydroxytetradecanoyl-CoA. (S)-3-Hydroxytetradecanoyl-CoA <=> trans-Tetradec-2-enoyl-CoA + H2O (R04740, EC 4.2.1.17). Catalysed by enoyl-CoA hydratase: Echs1; enoyl-CoA hydratase / 3-hydroxyacyl-CoA dehydrogenase / 3,2-trans-enoyl-CoA isomerase: 107154337, 107154339; enoyl-CoA hydratase / long-chain 3-hydroxyacyl-CoA dehydrogenase: Hadha.
Step 7: (S)-3-Hydroxytetradecanoyl-CoA <=> 3-Oxotetradecanoyl-CoA. (S)-3-Hydroxytetradecanoyl-CoA + NAD+ <=> 3-Oxotetradecanoyl-CoA + NADH (R04739, EC 1.1.1.211, 1.1.1.35). Catalysed by 3-hydroxyacyl-CoA dehydrogenase: Hadh; enoyl-CoA hydratase / 3-hydroxyacyl-CoA dehydrogenase / 3,2-trans-enoyl-CoA isomerase: 107154337, 107154339; enoyl-CoA hydratase / long-chain 3-hydroxyacyl-CoA dehydrogenase: Hadha.
Step 8: 3-Oxotetradecanoyl-CoA <=> Lauroyl-CoA + Acetyl-CoA. Lauroyl-CoA + Acetyl-CoA <=> CoA + 3-Oxotetradecanoyl-CoA (R03858, EC 2.3.1.16). Catalysed by acetyl-CoA acyltransferase 2: Acaa2; acetyl-CoA acyltransferase: Hadhb; acetyl-CoA acyltransferase 1: 107145494, 107145495, 107145499.
Step 9: Lauroyl-CoA <=> 2-trans-Dodecenoyl-CoA. Lauroyl-CoA + FAD <=> 2-trans-Dodecenoyl-CoA + FADH2 (R03857, EC 1.3.3.6, 1.3.8.7, 1.3.8.8). Catalysed by acyl-CoA oxidase: Acox3, Acox1; acyl-CoA dehydrogenase: Acadm; long-chain-acyl-CoA dehydrogenase: Acadl.
Step 10: 2-trans-Dodecenoyl-CoA <=> (S)-3-Hydroxydodecanoyl-CoA. (S)-3-Hydroxydodecanoyl-CoA <=> 2-trans-Dodecenoyl-CoA + H2O (R04170, EC 4.2.1.17). Catalysed by enoyl-CoA hydratase: Echs1; enoyl-CoA hydratase / 3-hydroxyacyl-CoA dehydrogenase / 3,2-trans-enoyl-CoA isomerase: 107154337, 107154339; enoyl-CoA hydratase / long-chain 3-hydroxyacyl-CoA dehydrogenase: Hadha.
Step 11: (S)-3-Hydroxydodecanoyl-CoA <=> 3-Oxododecanoyl-CoA. (S)-3-Hydroxydodecanoyl-CoA + NAD+ <=> 3-Oxododecanoyl-CoA + NADH + H+ (R04741, EC 1.1.1.211, 1.1.1.35). Catalysed by 3-hydroxyacyl-CoA dehydrogenase: Hadh; enoyl-CoA hydratase / 3-hydroxyacyl-CoA dehydrogenase / 3,2-trans-enoyl-CoA isomerase: 107154337, 107154339; enoyl-CoA hydratase / long-chain 3-hydroxyacyl-CoA dehydrogenase: Hadha.
Step 12: 3-Oxododecanoyl-CoA <=> Decanoyl-CoA + Acetyl-CoA. Decanoyl-CoA + Acetyl-CoA <=> CoA + 3-Oxododecanoyl-CoA (R04742, EC 2.3.1.16). Catalysed by acetyl-CoA acyltransferase 2: Acaa2; acetyl-CoA acyltransferase: Hadhb; acetyl-CoA acyltransferase 1: 107145494, 107145495, 107145499.
Step 13: Decanoyl-CoA <=> trans-Dec-2-enoyl-CoA. Decanoyl-CoA + FAD <=> trans-Dec-2-enoyl-CoA + FADH2 (R04754, EC 1.3.3.6, 1.3.8.7, 1.3.8.8). Catalysed by acyl-CoA oxidase: Acox3, Acox1; acyl-CoA dehydrogenase: Acadm; long-chain-acyl-CoA dehydrogenase: Acadl.
Step 14: trans-Dec-2-enoyl-CoA <=> (S)-Hydroxydecanoyl-CoA. (S)-Hydroxydecanoyl-CoA <=> trans-Dec-2-enoyl-CoA + H2O (R04744, EC 4.2.1.17). Catalysed by enoyl-CoA hydratase: Echs1; enoyl-CoA hydratase / 3-hydroxyacyl-CoA dehydrogenase / 3,2-trans-enoyl-CoA isomerase: 107154337, 107154339; enoyl-CoA hydratase / long-chain 3-hydroxyacyl-CoA dehydrogenase: Hadha.
Step 15: (S)-Hydroxydecanoyl-CoA <=> 3-Oxodecanoyl-CoA. (S)-Hydroxydecanoyl-CoA + NAD+ <=> 3-Oxodecanoyl-CoA + NADH + H+ (R04743, EC 1.1.1.211, 1.1.1.35). Catalysed by 3-hydroxyacyl-CoA dehydrogenase: Hadh; enoyl-CoA hydratase / 3-hydroxyacyl-CoA dehydrogenase / 3,2-trans-enoyl-CoA isomerase: 107154337, 107154339; enoyl-CoA hydratase / long-chain 3-hydroxyacyl-CoA dehydrogenase: Hadha.
Step 16: 3-Oxodecanoyl-CoA <=> Octanoyl-CoA + Acetyl-CoA. Octanoyl-CoA + Acetyl-CoA <=> CoA + 3-Oxodecanoyl-CoA (R03778, EC 2.3.1.16). Catalysed by acetyl-CoA acyltransferase 2: Acaa2; acetyl-CoA acyltransferase: Hadhb; acetyl-CoA acyltransferase 1: 107145494, 107145495, 107145499.
Step 17: Octanoyl-CoA <=> trans-Oct-2-enoyl-CoA. Octanoyl-CoA + FAD <=> trans-Oct-2-enoyl-CoA + FADH2 (R03777, EC 1.3.3.6, 1.3.8.7, 1.3.8.8). Catalysed by acyl-CoA oxidase: Acox3, Acox1; acyl-CoA dehydrogenase: Acadm; long-chain-acyl-CoA dehydrogenase: Acadl.
Step 18: trans-Oct-2-enoyl-CoA <=> (S)-3-Hydroxyoctanoyl-CoA. (S)-3-Hydroxyoctanoyl-CoA <=> trans-Oct-2-enoyl-CoA + H2O (R04746, EC 4.2.1.17). Catalysed by enoyl-CoA hydratase: Echs1; enoyl-CoA hydratase / 3-hydroxyacyl-CoA dehydrogenase / 3,2-trans-enoyl-CoA isomerase: 107154337, 107154339; enoyl-CoA hydratase / long-chain 3-hydroxyacyl-CoA dehydrogenase: Hadha.
Step 19: (S)-3-Hydroxyoctanoyl-CoA <=> 3-Oxooctanoyl-CoA. (S)-3-Hydroxyoctanoyl-CoA + NAD+ <=> 3-Oxooctanoyl-CoA + NADH + H+ (R04745, EC 1.1.1.211, 1.1.1.35). Catalysed by 3-hydroxyacyl-CoA dehydrogenase: Hadh; enoyl-CoA hydratase / 3-hydroxyacyl-CoA dehydrogenase / 3,2-trans-enoyl-CoA isomerase: 107154337, 107154339; enoyl-CoA hydratase / long-chain 3-hydroxyacyl-CoA dehydrogenase: Hadha.
Step 20: 3-Oxooctanoyl-CoA <=> Hexanoyl-CoA + Acetyl-CoA. Hexanoyl-CoA + Acetyl-CoA <=> CoA + 3-Oxooctanoyl-CoA (R04747, EC 2.3.1.16). Catalysed by acetyl-CoA acyltransferase 2: Acaa2; acetyl-CoA acyltransferase: Hadhb; acetyl-CoA acyltransferase 1: 107145494, 107145495, 107145499.
Step 21: Hexanoyl-CoA <=> trans-Hex-2-enoyl-CoA. Hexanoyl-CoA + FAD <=> trans-Hex-2-enoyl-CoA + FADH2 (R04751, EC 1.3.3.6, 1.3.8.1, 1.3.8.5, 1.3.8.7, 1.3.8.8). Catalysed by acyl-CoA oxidase: Acox3, Acox1; butyryl-CoA dehydrogenase: Acads (107158698); acyl-CoA dehydrogenase: Acadm; long-chain-acyl-CoA dehydrogenase: Acadl; short-chain 2-methylacyl-CoA dehydrogenase: Acadsb (107152844).
Step 22: trans-Hex-2-enoyl-CoA <=> (S)-Hydroxyhexanoyl-CoA. (S)-Hydroxyhexanoyl-CoA <=> trans-Hex-2-enoyl-CoA + H2O (R04749, EC 4.2.1.17). Catalysed by enoyl-CoA hydratase: Echs1; enoyl-CoA hydratase / 3-hydroxyacyl-CoA dehydrogenase / 3,2-trans-enoyl-CoA isomerase: 107154337, 107154339; enoyl-CoA hydratase / long-chain 3-hydroxyacyl-CoA dehydrogenase: Hadha.
Step 23: (S)-Hydroxyhexanoyl-CoA <=> 3-Oxohexanoyl-CoA. (S)-Hydroxyhexanoyl-CoA + NAD+ <=> 3-Oxohexanoyl-CoA + NADH + H+ (R04748, EC 1.1.1.211, 1.1.1.35). Catalysed by 3-hydroxyacyl-CoA dehydrogenase: Hadh; enoyl-CoA hydratase / 3-hydroxyacyl-CoA dehydrogenase / 3,2-trans-enoyl-CoA isomerase: 107154337, 107154339; enoyl-CoA hydratase / long-chain 3-hydroxyacyl-CoA dehydrogenase: Hadha.
Step 24: 3-Oxohexanoyl-CoA <=> Butanoyl-CoA + Acetyl-CoA. Acetyl-CoA + Butanoyl-CoA <=> CoA + 3-Oxohexanoyl-CoA (R01177, EC 2.3.1.16, 2.3.1.9). Catalysed by acetyl-CoA C-acetyltransferase: Acat1 (107145885), Acat2 (107153119); acetyl-CoA acyltransferase 2: Acaa2; acetyl-CoA acyltransferase: Hadhb; acetyl-CoA acyltransferase 1: 107145494, 107145495, 107145499.
Step 25: Butanoyl-CoA <=> Crotonoyl-CoA. Butanoyl-CoA + FAD <=> FADH2 + Crotonoyl-CoA (R01175, EC 1.3.3.6, 1.3.8.1, 1.3.8.7). Catalysed by acyl-CoA oxidase: Acox3, Acox1; butyryl-CoA dehydrogenase: Acads; acyl-CoA dehydrogenase: Acadm; short-chain 2-methylacyl-CoA dehydrogenase: Acadsb.

Name of this pathway: Metabolic pathways - Marmota marmota marmota (Alpine marmot)
KEGG pathway mmma01100
Class: Pathway map
